Lysine degradation in Lactiplantibacillus plantarum
Subsystem of Lactobacillus plantarum strain DSM 13273 (Tjmoutinho/Lactobacillus), a genome-scale metabolic model of Lactiplantibacillus plantarum. It holds 3 reactions and 2 genes.
The model file names no subsystems; reactions are grouped by the subsystem or pathway that their identifiers have in BiGG, VMH, KEGG or MetaCyc, so a group may be only a fragment of its pathway.

- L-3-Aminobutyryl-CoA <-> NH3 + H+ + Crotonyl-CoA in the cytosol. L-3-Aminobutyryl-CoA ammonia-lyase (EC 4.3.1.14), encoded by 1590_._166_._peg_._2452.
- 2-Oxo-6-aminocaproate -> H2O + H+ + delta1-Piperideine-2-carboxylate in the cytosol. 6-Amino-2-oxohexanoate cyclation, no gene assigned.
- H2O + NADP + Lysopine <-> NADPH + Pyruvate + L-Lysine + H+ in the cytosol. N2-(D-1-carboxylethyl)-L-lysine:NADP+ oxidoreductase (L-lysine-forming) (EC 1.5.1.16), encoded by 1590_._166_._peg_._688.

Genes: 1590_._166_._peg_._2452, 1590_._166_._peg_._688